Lactobacillus aviarius subsp. aviarius DSM 20655 (Tjmoutinho/Lactobacillus): genome-scale metabolic model of Ligilactobacillus aviarius subsp. aviarius DSM 20655
File 1423821.4.xml in the GitHub repository Tjmoutinho/Lactobacillus.

The model has 865 reactions, 957 metabolites and 359 genes. Metabolites by compartment: cytosol 877, extracellular 80.
The model file names no subsystems; reactions are grouped by the subsystem or pathway that their identifiers have in BiGG, VMH, KEGG or MetaCyc, so a group may be only a fragment of its pathway.

Subsystems (reactions, genes):
- Reactions with no subsystem: 289, 174
- Transport: 82, 44
- Exchange and demand reactions: 81, 0
- Purine metabolism: 41, 34
- Pyrimidine metabolism: 36, 31
- Porphyrin and chlorophyll metabolism: 25, 1
- Glycolysis / Gluconeogenesis: 22, 26
- Fatty acid biosynthesis: 18, 5
- Galactose metabolism: 13, 11
- Amino sugar and nucleotide sugar metabolism: 12, 12
- Pantothenate and CoA biosynthesis: 10, 5
- One carbon pool by folate: 10, 6
- Starch and sucrose metabolism: 9, 7
- Terpenoid backbone biosynthesis: 9, 8
- Pentose phosphate pathway: 9, 10
- Glycerophospholipid metabolism: 8, 6
- Folate biosynthesis: 8, 3
- Peptidoglycan biosynthesis: 7, 4
- Ubiquinone and other terpenoid-quinone biosynthesis: 7, 1
- Nicotinate and nicotinamide metabolism: 7, 6
- Primary bile acid biosynthesis: 6, 3
- Anthocyanin biosynthesis: 6, 1
- Fructose and mannose metabolism: 6, 6
- Pentose and glucuronate interconversions: 6, 6
- Propanoate metabolism: 5, 6
- Pyruvate metabolism: 5, 5
- Alanine, aspartate and glutamate metabolism: 5, 4
- Glycine, serine and threonine metabolism: 5, 3
- Cysteine and methionine metabolism: 4, 3
- Atrazine degradation: 4, 3
- Steroid biosynthesis: 4, 1
- Retinol metabolism: 4, 2
- Glutathione metabolism: 4, 2
- Arginine and proline metabolism: 3, 2
- Lysine biosynthesis: 3, 0
- Streptomycin biosynthesis: 3, 4
- Drug metabolism - cytochrome P450: 3, 1
- Glyoxylate and dicarboxylate metabolism: 3, 3
- Thiamine metabolism: 3, 2
- D-Glutamine and D-glutamate metabolism: 3, 2
- Methane metabolism: 2, 4
- Vitamin B6 metabolism: 2, 4
- beta-Alanine metabolism: 2, 2
- Taurine and hypotaurine metabolism: 2, 4
- Inositol phosphate metabolism: 2, 1
- Lysine degradation: 2, 1
- Riboflavin metabolism: 2, 1
- Carbon fixation in photosynthetic organisms: 2, 2
- Ether lipid metabolism: 2, 1
- superpathway of chorismate metabolism: 2, 1
- Chloroalkane and chloroalkene degradation: 2, 1
- Naphthalene degradation: 2, 1
- Fatty Acid Degradation: 2, 1
- Histidine metabolism: 2, 2
- D-Alanine metabolism: 2, 2
- Carotenoid biosynthesis: 2, 3
- Benzoate degradation: 2, 1
- Drug metabolism - other enzymes: 2, 2
- Valine, leucine and isoleucine degradation: 2, 0
- (aminomethyl)phosphonate degradation: 1, 1
- Phosphonate and phosphinate metabolism: 1, 1
- pyruvate fermentation to opines: 1, 1
- L-proline biosynthesis II (from arginine): 1, 1
- poly(ribitol phosphate) wall teichoic acid biosynthesis I (B. subtilis): 1, 1
- Sphingolipid metabolism: 1, 1
- fructan biosynthesis: 1, 1
- glycerol degradation I: 1, 1
- citrate lyase activation: 1, 1
- Clavulanic acid biosynthesis: 1, 2
- Synthesis and degradation of ketone bodies: 1, 1
- Lipoic acid metabolism: 1, 1
- succinoglycan biosynthesis: 1, 2
- Flavone and flavonol biosynthesis: 1, 1
- Butanoate metabolism: 1, 1
- rubber biosynthesis: 1, 1
- Nitrogen metabolism: 1, 1
- sophoraflavanone G biosynthesis: 1, 1
- heterolactic fermentation: 1, 1
- ATP biosynthesis: 1, 5
- Citrate cycle (TCA cycle): 1, 1
- Lipopolysaccharide biosynthesis: 1, 1
- superpathway of methylglyoxal degradation: 1, 2
- dibenzothiophene desulfurization: 1, 1
- Cyanoamino acid metabolism: 1, 1
- Metabolism of xenobiotics by cytochrome P450: 1, 1
- Ascorbate and aldarate metabolism: 1, 1
- Glycosphingolipid biosynthesis - ganglio series: 1, 1
- Glycerolipid metabolism: 1, 1
- C5-Branched dibasic acid metabolism: 1, 1
- Tyrosine metabolism: 1, 1
- sedoheptulose bisphosphate bypass: 1, 3
- pyruvate fermentation to ethanol II: 1, 1
- pentose phosphate pathway (oxidative branch) I: 1, 1
- superpathway of pentose and pentitol degradation: 1, 1
- superpathway of ergosterol biosynthesis I: 1, 0
- enterobacterial common antigen biosynthesis: 1, 0
- L-isoleucine degradation I: 1, 0
- L-leucine degradation I: 1, 0

Biomass reaction GramPositiveBiomass auto biomass: 41.2914 ATP + 0.00793966 NAD + 0.00793966 NADP + 0.00793966 CoA + 0.00793966 FAD + 0.00793966 Pyridoxal phosphate + 0.00793966 S-Adenosyl-L-methionine + 0.261005 L-Glutamate + 0.00793966 Heme + 0.00793966 Mn2+ + 0.409331 Glycine + 0.00793966 Zn2+ + 0.267561 L-Alanine + 0.0424026 GTP + 0.323695 L-Lysine + 0.148326 L-Aspartate + 0.00793966 GSH + 0.00793966 Sulfate + 0.193398 L-Arginine + 0.0261242 CTP + 0.261005 L-Glutamine + 0.216753 L-Serine + 0.00793966 TPP + 0.00793966 Cu2+ + 0.113498 L-Methionine + 0.0282247 UTP + 0.00793966 Ca2+ + 0.0544956 L-Tryptophan + 0.176189 L-Phenylalanine + 41.257 H+ + 0.11104 L-Tyrosine + 0.056954 L-Cysteine + 0.00793966 Tetrahydrofolate + 0.00793966 Cl- + 0.34746 L-Leucine + 0.0160961 dATP + 0.00793966 Putrescine + 0.0819482 L-Histidine + 0.161028 L-Proline + 0.148326 L-Asparagine + 0.00793966 Co2+ + 0.307716 L-Valine + 0.186842 L-Threonine + 0.00793966 Calomide + 0.00793966 10-Formyltetrahydrofolate + 0.00793966 K+ + 0.00793966 Riboflavin + 0.01078 dGTP + 0.00793966 Mg + 0.00793966 Spermidine + 0.270429 L-Isoleucine + 0.00793966 5-Methyltetrahydrofolate + 0.01078 dCTP + 0.0160961 TTP + 0.00793966 Siroheme + 0.00180606 Bactoprenyl diphosphate + 0.00793966 Fe2+ + 0.00793966 fe3 + 0.00180606 tcam + 0.00793966 ACP + 0.00793966 2-Demethylmenaquinone 8 + 0.00793966 Menaquinone 8 + 0.00858713 phosphatidylethanolamine dioctadecanoyl + 0.00858713 Phosphatidylglycerol dioctadecanoyl + 0.00793966 Ubiquinone-8 + 0.00180606 Peptidoglycan polymer (n subunits) + 0.00180606 glycerol teichoic acid (n=45), linked, unsubstituted + 0.00180606 glycerol teichoic acid (n=45), linked, D-ala substituted + 0.00180606 glycerol teichoic acid (n=45), linked, glucose substituted + 0.00858713 Diisoheptadecanoylphosphatidylethanolamine + 0.00858713 Dianteisoheptadecanoylphosphatidylethanolamine + 0.00858713 Diisoheptadecanoylphosphatidylglycerol + 0.00858713 Dianteisoheptadecanoylphosphatidylglycerol + 0.00180606 Stearoyllipoteichoic acid (n=24), linked, unsubstituted + 0.00180606 Isoheptadecanoyllipoteichoic acid (n=24), linked, unsubstituted + 0.00180606 Anteisoheptadecanoyllipoteichoic acid (n=24), linked, unsubstituted + 0.00180606 Stearoyllipoteichoic acid (n=24), linked, glucose substituted + 0.00180606 Isoheptadecanoyllipoteichoic acid (n=24), linked, glucose substituted + 0.00180606 Anteisoheptadecanoyllipoteichoic acid (n=24), linked, glucose substituted + 0.00180606 Stearoyllipoteichoic acid (n=24), linked, N-acetyl-D-glucosamine + 0.00180606 Isoheptadecanoyllipoteichoic acid (n=24), linked, N-acetyl-D-glucosamine + 0.00180606 Anteisoheptadecanoyllipoteichoic acid (n=24), linked, N-acetyl-D-glucosamine + 0.00180606 Stearoyllipoteichoic acid (n=24), linked, D-alanine substituted + 0.00180606 Isoheptadecanoyllipoteichoic acid (n=24), linked, D-alanine substituted + 0.00180606 Anteisoheptadecanoyllipoteichoic acid (n=24), linked, D-alanine substituted + 0.00858713 Stearoylcardiolipin (B. subtilis) + 0.00858713 Isoheptadecanoylcardiolipin (B. subtilis) + 0.00858713 Anteisoheptadecanoylcardiolipin (B. subtilis) + Protein biosynthesis + DNA replication + RNA transcription => 45.354 H2O + 41.257 ADP + 41.2491 Phosphate + 0.184899 PPi + 0.00793966 Dimethylbenzimidazole + 0.00793966 Cobinamide + Biomass + 0.00793966 apo-ACP + 0.00722423 Peptidoglycan polymer (n-1 subunits)